39778.224 (emmamglass/PATHGENN), a genome-scale metabolic model of Veillonella dispar: subsystems with one or two reactions
The model file names no subsystems; reactions are grouped by the subsystem or pathway that their identifiers have in BiGG, VMH, KEGG or MetaCyc, so a group may be only a fragment of its pathway.
Gene identifiers with a prefix, such as aul:DCC27_007185, appear to be sequence matches in KEGG and can belong to other species.

- 3-Fumarylpyruvate + H2O => Pyruvate + Fumarate + H+ in the cytosol. 3-Fumarylpyruvate Fumarylhydrolase (EC 3.7.1.-, 3.7.1.20, 3.7.1.5), encoded by aul:DCC27_007185.
- 3,4-Dihydroxymandelaldehyde + NADH + H+ <=> 3,4-Dihydroxyphenylethyleneglycol + NAD in the cytosol. 3,4-Dihydroxyphenylglycolaldehyde Reductase (EC 1.1.1.1), encoded by toc:Toce_0214.
Subsystem: Tyrosine metabolism

- Phosphate + Acetyl-CoA <=> Acetylphosphate + CoA in the cytosol. Acetyl-Coa:Phosphate Acetyltransferase (EC 2.3.1.8), encoded by rtg:NCTC13098_06494 or vdn:NCTC11831_01878.
- ATP + Acetate <=> ADP + Acetylphosphate in the cytosol. Acetate Kinase (Ec:2.7.2.1) (EC 2.7.2.15), encoded by achr:C2U31_11105 or vdn:NCTC11831_00645.
Subsystem: Taurine and hypotaurine metabolism

- Sulfatide + H2O <=> Sulfate + Cerebroside + H+ in the cytosol. Sulfatide sulfohydrolase (EC 3.1.6.1, 3.1.6.8), encoded by vir:X953_15095.
Subsystem: Sphingolipid metabolism

- Estrone 3-sulfate + H2O => Estrone + Sulfate + H+ in the cytosol. Estrone 3-sulfate sulfohydrolase (EC 3.1.6.1, 3.1.6.2), encoded by vir:X953_15095.
Subsystem: Steroid hormone biosynthesis

- Selenide + O-Acetyl-L-serine <=> Selenocysteine + Acetate in the cytosol. O3-Acetyl-L-serine acetate-lyase (adding hydrogen sulfide) (EC 2.5.1.47), encoded by vdn:NCTC11831_01718 or vdn:NCTC11831_00137.
Subsystem: superpathway of seleno-compound metabolism

- L-Glutamine + Glu-tRNA(Gln) + H2O + ATP <=> Gln-tRNA(Gln) + ADP + Phosphate + L-Glutamate + H+ in the cytosol. Glu-Trna(Gln):L-Glutamine Amido-Ligase(Adp-Forming) (EC 6.3.5.7), encoded by vdn:NCTC11831_00945 or vdn:NCTC11831_00944 or vdn:NCTC11831_00943.
- Asn-tRNA(Asn) + ADP + Phosphate + L-Glutamate + 2 H+ <=> Asp-tRNA(Asn) + H2O + ATP + L-Glutamine in the cytosol. Asp-tRNA(Asn):L-glutamine amido-ligase (ADP-forming) (EC 6.3.5.6), encoded by vdn:NCTC11831_00945 or vdn:NCTC11831_00944 or vdn:NCTC11831_00943.
Subsystem: Aminoacyl-tRNA biosynthesis

- H+ + UDPglucuronate => UDP-xylose + CO2 in the cytosol. Udp-Glucuronate Decarboxylase (EC 4.1.1.35), encoded by vdn:NCTC11831_01261.
- UDPglucuronate <=> UDPgalacturonate in the cytosol. UDP glucuronic epimerase (EC 5.1.3.6), encoded by vdn:NCTC11831_01255 or deo:CAY53_10930.
Subsystem: Starch and sucrose metabolism

- CMP-KDO + kdo2-lipid iva <=> Kdo3-lipid IVA + CMP + H+ in the cytosol. Cmp-3-Deoxy-D-Manno-Oct-2-Ulosonate:(Kdo)2-Lipid Iva 3-Deoxy-D-Manno-Oct-2-Ulosonate Transferase [(2->8) Glycosidic Bond-Forming] (EC 2.4.99.14), encoded by hor:Hore_18890 or hhl:Halha_2401 or vdn:NCTC11831_01401.
Subsystem: Kdo transfer to lipid IVA III (Chlamydia)

- Undecaprenylphosphate + UDP-N-acetylglucosamine <=> Undecaprenyl diphospho N-acetyl-glucosamine + UMP in the cytosol. Udp-N-Acetyl-D-Glucosamine:Undecaprenyl-Phosphate N-Acetyl-D-Glucosamine Phosphotransferase (EC 2.7.8.33), encoded by vdn:NCTC11831_01669.
Subsystem: enterobacterial common antigen biosynthesis

- 3-Oxostearoyl-CoA + NADPH + H+ <=> 3-Hydroxystearoyl-CoA + NADP in the cytosol. rxn07573 (EC 1.1.1.-), encoded by vdn:NCTC11831_01238.
Subsystem: Biosynthesis of unsaturated fatty acids

- Molybdopterin + ATP <=> 5'-O-{[({[(5aR,8R,9aR)-2-amino-4-oxo-6-sulfanyl-7-sulfido-3,5,5a,8,9a,10-hexahydro-4H-pyrano[3,2-g]pteridin-8-yl]methoxy}phosphinato)oxy]phosphinato}adenosine + PPi in the cytosol. ATP:molybdopterin adenylyltransferase (EC 2.7.7.75), encoded by vdn:NCTC11831_01468 or toc:Toce_0276.
- Molybdate + 5'-O-{[({[(5aR,8R,9aR)-2-amino-4-oxo-6-sulfanyl-7-sulfido-3,5,5a,8,9a,10-hexahydro-4H-pyrano[3,2-g]pteridin-8-yl]methoxy}phosphinato)oxy]phosphinato}adenosine + H+ <=> Mo-molybdopterin + H2O + AMP in the cytosol. Adenylyl-Molybdopterin:Molybdate Molybdate Transferase (Amp-Forming) (EC 2.10.1.1), encoded by lxl:KDY119_02433 or aai:AARI_04680 or vdn:NCTC11831_00525 or stha:NCTC11429_03977 or iva:Isova_2221.
Subsystem: molybdenum cofactor biosynthesis

- Perillaldehyde + H2O + NAD <=> Perillic acid + NADH + 2 H+ in the cytosol. Aldehyde:NAD+ oxidoreductase (EC 1.2.1.3), encoded by vdn:NCTC11831_01493.
- (4S,7R)-4-Isopropenyl-7-methyl-2-oxo-oxepanone + H2O => (3S)-6-Hydroxy-3-isopropenyl-heptanoate + H+ in the cytosol. 4-isopropenyl-7-methyloxepan-2-one lactonohydrolase (EC 3.1.1.83), encoded by kphy:AOZ06_24390 or lmoi:VV02_08280 or lmoi:VV02_16325.
Subsystem: Limonene and pinene degradation

- ribose-5-phosphate + Aminofructose 6-phosphate <=> Iminoerythrose 4-phosphate + Sedoheptulose7-phosphate in the cytosol. 1-deoxy-1-imino-D-erythrose 4-phosphate synthase (EC 2.2.1.1), encoded by vdn:NCTC11831_01145 or vdn:NCTC11831_01146.
Subsystem: Biosynthesis of ansamycins

- (S,S)-2,3-Butanediol + NAD <=> NADH + H+ + ACTN in the cytosol. (S,S)-Butane-2,3-diol:NAD+ oxidoreductase (EC 1.1.1.76), encoded by nca:Noca_0078.
- ACTN + NAD <=> DTYL + NADH + H+ in the cytosol. Acetoin:NAD+ oxidoreductase (EC 1.1.1.-, 1.1.1.304, 1.1.1.5), encoded by nca:Noca_0078.
Subsystem: Butanoate metabolism

- H+ + H2CO3 <=> H2O + CO2 in the cytosol. Carbonic acid hydro-lyase (EC 4.2.1.1), encoded by alg:AQULUS_11450 or mne:D174_11765 or vdn:NCTC11831_00220 or mep:MPQ_0512 or vdn:NCTC11831_00510.
Subsystem: cyanate degradation

- 5-Methylthioadenosine + H2O + H+ <=> 5'-Deoxy-5'-methylthioinosine + NH3 in the cytosol. S-Methyl-5'-Thioadenosine Amidohydrolase (EC 3.5.4.31), encoded by vdn:NCTC11831_01001 or barc:AOA65_0827.
Subsystem: S-methyl-5'-thioadenosine degradation III

- Plasmenylethanolamine + H2O <=> Aminoethanol + 2-Acyl-1-(1-alkenyl)-sn-glycero-3-phosphate + H+ in the cytosol. R07385 (EC 3.1.4.4), encoded by fsi:Flexsi_0525.
Subsystem: Ether lipid metabolism

- 2-Oxepanone + H2O => 6-Hydroxyhexanoate + H+ in the cytosol. epsilon-Caprolactone lactonohydrolase (EC 3.1.1.-, 3.1.1.17), encoded by kphy:AOZ06_24390 or lmoi:VV02_08280 or lmoi:VV02_16325.
Subsystem: Caprolactam degradation

- NAD + CoA + Pyruvate <=> NADH + CO2 + Acetyl-CoA in the cytosol. Pyruvate Dehydrogenase (EC 1.2.1.-, 1.2.1.M10, 1.2.4.1), encoded by tpe:Tpen_1824.
Subsystem: pyruvate fermentation to acetate and lactate I

- NAD + CoA + 2-Oxoglutarate <=> NADH + CO2 + Succinyl-CoA in the cytosol. 2-Oxoglutarate dehydrogenase complex (EC 1.2.1.M9, 1.2.4.2, 1.8.1.4), encoded by tpe:Tpen_1824.
Subsystem: superpathway of cytosolic glycolysis (plants), pyruvate dehydrogenase and TCA cycle

- Acrylamide + H2O => Acrylate + NH3 in the cytosol. Acrylamidase (EC 3.5.1.4), encoded by lagg:B0E33_10030.
Subsystem: Styrene degradation

- Ribose <=> beta-D-Ribofuranose in the cytosol. D-Ribose Pyranase (EC 5.-.-.-, 5.4.99.-, 5.4.99.62), encoded by vdn:NCTC11831_00108.
Subsystem: ribose phosphorylation

- Demethylphosphinothricin + Acetyl-CoA <=> N-Adpt + CoA + H+ in the cytosol. acetyl-CoA:demethylphosphinothricin N-acetyltransferase (EC 2.3.1.-, 2.3.1.183), encoded by svc:STVA_27230.
- 2-Trimethylaminoethylphosphonate + CTP <=> CMP-2-trimethylaminoethylphosphonate + PPi + H+ in the cytosol. CTP:choline-phosphate cytidylyltransferase (EC 2.7.7.15), encoded by pit:PIN17_A0659.
Subsystem: Phosphonate and phosphinate metabolism

- 5-Hydroxyferuloyl-CoA + S-Adenosyl-L-methionine <=> Sinapoyl-CoA + S-Adenosyl-homocysteine + H+ in the cytosol. S-Adenosyl-L-Methionine:Caffeoyl-Coa 3-O-Methyltransferase (EC 2.1.1.104), encoded by bce:BC4378.
Subsystem: Phenylpropanoid biosynthesis

- 4-Carboxymuconolactone + H+ => 3-oxoadipate-enol-lactone + CO2 in the cytosol. 4-Carboxymuconolactone carboxy-lyase (EC 4.1.1.44), encoded by abaz:P795_8125 or vdn:NCTC11831_01940.
- 2-Hydroxymuconate <=> 4-Oxalocrotonate in the cytosol. 4-oxalocrotonate tautomerase (EC 5.3.2.-, 5.3.2.6), encoded by vdn:NCTC11831_00840.
Subsystem: Benzoate degradation

- NAD + FMNH2 <=> NADH + FMN + H+ in the cytosol. FMNH2:NAD+ oxidoreductase (EC 1.5.1.-, 1.5.1.29, 1.5.1.39), encoded by sala:ESZ53_04855 or nin:NADRNF5_1431.
- NADPH + FMN + H+ <=> NADP + FMNH2 in the cytosol. FMN reductase (EC 1.5.1.-, 1.5.1.29, 1.5.1.38), encoded by sala:ESZ53_04855 or nin:NADRNF5_1431.
Subsystem: Butirosin and neomycin biosynthesis

- Chloral hydrate + NADH + H+ <=> Trichloroethanol + H2O + NAD in the cytosol. Trichloroethanol:NAD+ oxidoreductase (EC 1.1.1.1), encoded by toc:Toce_0214.
Subsystem: Metabolism of xenobiotics by cytochrome P450

- (2-Naphthyl)methanol + NAD <=> 2-Naphthaldehyde + NADH + H+ in the cytosol. Alcohol:Nad+ Oxidoreductase (EC 1.1.1.1), encoded by toc:Toce_0214.
- 1-Naphthalenemethanol + NAD <=> 1-Naphthaldehyde + NADH + H+ in the cytosol. 1-Hydroxymethylnaphthalene:Nad+ Oxidoreductase (EC 1.1.1.1), encoded by toc:Toce_0214.
Subsystem: Naphthalene degradation

- Retinol + NAD <=> Retinal + NADH + H+ in the cytosol. Retinol Dehydrogenase (EC 1.1.1.1, 1.1.1.105), encoded by toc:Toce_0214.
Subsystem: Retinol metabolism

- D-Arginine + 2-Oxo acid <=> 2-Oxo-5-guanidinopentanoate + D-Amino acid in the cytosol. D-Arginine:2-oxoglutarate aminotransferase (EC 2.6.1.21), encoded by vdn:NCTC11831_00408.
- D-Ornithine + 2-Oxo acid <=> 2-Oxo-5-aminovalerate + D-Amino acid in the cytosol. D-Ornithine:2-oxoglutarate aminotransferase (EC 2.6.1.21), encoded by vdn:NCTC11831_00408.
Subsystem: D-Arginine and D-ornithine metabolism

- D-Lysine + 2-Oxo acid <=> 2-Oxo-6-aminocaproate + D-Amino acid in the cytosol. D-Lysine:2-oxocarboxylate aminotransferase (EC 2.6.1.21), encoded by vdn:NCTC11831_00408.
Subsystem: Lysine degradation

- ATP + Dephospho-CoA <=> 2'-(5''-triphosphoribosyl)-3'-dephospho-CoA + Adenine in the cytosol. Atp:3'-Dephospho-Coa 5-Triphosphoribosyltransferase (EC 2.4.2.52, 2.7.8.25), encoded by auh:AWM75_07060.
Subsystem: citrate lyase activation

- 15(S)-HPETE + 2 GSH => Oxidized glutathione + 15(S)-HETE + H2O in the cytosol. Glutathione: 15-HPETE oxidoreductase (EC 1.11.1.9), encoded by vdn:NCTC11831_01876.
- 5(S)-HPETE + 2 GSH => 5-HETE + H2O + Oxidized glutathione in the cytosol. Glutathione: 5-HPETE oxidoreductase (EC 1.11.1.9), encoded by vdn:NCTC11831_01876.
Subsystem: Arachidonic acid metabolism

- H+ + cis-Aconitate => Itaconate + CO2 in the cytosol. cis-Aconitate carboxy-lyase (EC 4.1.1.6), encoded by frp:AX769_07395.
Subsystem: C5-Branched dibasic acid metabolism

- 2-Hydroxy-5-methyl-cis,cis-muconate <=> 2-Oxo-5-methyl-cis-muconate in the cytosol. 2-Hydroxy-5-Methyl-Cis,Cis-Muconate 2-Oxo-5-Methyl-Cis-Muconate Isomerase (EC 5.3.2.-), encoded by vdn:NCTC11831_00840.
- NAD + CoA + Propanal <=> NADH + H+ + Propionyl-CoA in the cytosol. Propanal:Nad+ Oxidoreductase (Coa-Acylating) (EC 1.2.1.-, 1.2.1.87), encoded by vdn:NCTC11831_01740.
Subsystem: Xylene degradation

- Phosphoenolpyruvate + Glycerone => Pyruvate + Glycerone-phosphate in the cytosol. Phosphoenolpyruvate:glycerone phosphotransferase (EC 2.7.1.121), encoded by alf:CFBP5473_16445.
Subsystem: glycerol degradation V

- Acetyl-CoA + Butyryl-CoA <=> 3-Oxohexanoyl-CoA + CoA in the cytosol. Acetyl-Coa C-Acyltransferase, Putative / 3-Ketoacyl-Coa Thiolase, Putative (EC 2.3.1.16, 2.3.1.9), encoded by vdn:NCTC11831_01287.
Subsystem: Fatty acid elongation

- D-Ribulose5-phosphate <=> D-Arabinose5-phosphate in the cytosol. D-Arabinose-5-Phosphate Aldose-Ketose-Isomerase (EC 5.3.1.13), encoded by vdn:NCTC11831_01397.
Subsystem: superpathway of (Kdo)2-lipid A biosynthesis

- Dolichyl phosphate + H+ + GDP-mannose <=> Dolichyl phosphate D-mannose + GDP in the cytosol. GDPmannose:dolichyl-phosphate O-beta-D-mannosyltransferase (EC 2.4.1.83), encoded by now:GBF35_17605.
Subsystem: N-Glycan biosynthesis

- 2 Reduced-ferredoxins + 3 H+ + H2S + L-Aspartate4-semialdehyde <=> 2 Oxidized-ferredoxins + H2O + Homocysteine in the cytosol. rxn41427_c (EC 2.8.1.m), no gene assigned.
Subsystem: L-methionine biosynthesis IV (archaea)

- strcoa + Glycerol-3-phosphate <=> 1-octadecanoyl-sn-glycerol 3-phosphate + CoA in the cytosol. Acyl-Coa:Sn-Glycerol-3-Phosphate 1-O-Acyltransferase (EC 2.3.1.15), no gene assigned.
Subsystem: superpathway of phospholipid biosynthesis I (bacteria)

- Isobutyryl-CoA + 9 NADPH + 8 H+ + 2 Malonyl-acyl-carrierprotein- <=> (E)-8-methyl-6-nonenoate + 5 H2O + 9 NADP + CoA + 2 ACP in the cytosol. rxn41088_c, no gene assigned.
- 3 H2O + H+ + Isobutyryl-CoA + 2 Malonyl-acyl-carrierprotein- <=> 4 O2 + CoA + 2 ACP + (E)-8-methyl-6-nonenoate in the cytosol. RXN-8926, no gene assigned.
Subsystem: capsaicin biosynthesis

- 2 Fe2+ [extracellular] <=> 2 Fe2+ [cytosol]. RXN-9458.ce, no gene assigned.
Subsystem: iron reduction and absorption

- H2O + 2 H+ + Citrulline <=> CO2 + NH3 + Ornithine in the cytosol. L-Citrulline N5-carbamoyldihydrolase (EC 3.5.1.20), no gene assigned.
Subsystem: L-proline biosynthesis II (from arginine)

- L-2,4-Diaminobutyrate + 2 N5-formyl-N5-hydroxy-L-ornithine + 11 ATP + L-Glutamate + L-Lysine + L-Arginine + 2 L-Serine + L-Tyrosine + 2 L-Threonine <=> ferribactin + H2O + 11 PPi + 11 AMP + 22 H+ in the cytosol. rxn42091_c, no gene assigned.
- 2 N5-formyl-N5-hydroxy-L-ornithine + L-Glutamate + L-Lysine + L-Arginine + 2 L-Serine + L-Tyrosine + 2 L-Threonine + L-2,4-Diaminobutyrate <=> ferribactin + 12 H2O in the cytosol. RXN-11126, no gene assigned.
Subsystem: pyoverdine I biosynthesis

- Pyruvate + L-Aspartate4-semialdehyde => Dihydrodipicolinate + 2 H2O + H+ in the cytosol. L-Aspartate-4-Semialdehyde Hydro-Lyase (Adding Pyruvate And Cyclizing) (EC 4.2.1.52), no gene assigned.
Subsystem: L-lysine biosynthesis I